formaldehyde assimilation II (assimilatory RuMP Cycle) in an organism or community that the file does not name
Subsystem of output_orthofinder_from_UTI89 (PaulineGHG/aucomana), a genome-scale metabolic model of an organism or community that the file does not name. It holds 8 reactions and 11 genes.

1. probable hexulose-6-phosphate synthase
   hexulose 6-phosphate ⇌ D-ribulose 5-phosphate + formaldehyde  (cytosol)
   Genes: SF4351

2. ribose 5-phosphate isomerase B
   D-ribose 5-phosphate ⇌ D-ribulose 5-phosphate  (cytosol)
   Genes: SF2899

3. D-ribulose-5-phosphate 3-epimerase
   D-ribulose 5-phosphate ⇌ D-xylulose 5-phosphate  (cytosol)
   Genes: SF3404

4. transketolase II
   D-sedoheptulose 7-phosphate + D-glyceraldehyde 3-phosphate ⇌ D-ribose 5-phosphate + D-xylulose 5-phosphate  (cytosol)
   Genes: (SF2507) or (SF2507) or (SF2925)

5. transketolase II
   D-erythrose 4-phosphate + D-xylulose 5-phosphate ⇌ β-D-fructofuranose 6-phosphate + D-glyceraldehyde 3-phosphate  (cytosol)
   Genes: (SF2507) or (SF2507) or (SF2925)

6. 6-phosphofructokinase II
   ATP + β-D-fructofuranose 6-phosphate → H+ + ADP + β-D-fructose 1,6-bisphosphate  (cytosol)
   Genes: (SF1507) or (SF3994)

7. hypothetical protein
   β-D-fructose 1,6-bisphosphate ⇌ glycerone phosphate + D-glyceraldehyde 3-phosphate  (cytosol)
   Genes: (SF2910) or (SF2159)

8. transaldolase B
   D-sedoheptulose 7-phosphate + D-glyceraldehyde 3-phosphate ⇌ β-D-fructofuranose 6-phosphate + D-erythrose 4-phosphate  (cytosol)
   Genes: (SF2506) or (SF0009)

Genes: SF2507, SF2925, SF1507, SF3994, SF2910, SF2159, SF4351, SF2899, SF3404, SF2506, SF0009